Pentose phosphate pathway in Acinetobacter baumannii AB 909 02 7
Subsystem of AGORA2 Acinetobacter baumannii AB 909 02 7, a genome-scale metabolic model of Acinetobacter baumannii AB 909 02 7, version 2.01. It holds 16 reactions and 15 genes.

1. Deoxyribokinase, EC 2.7.1.15
   ATP + 2-deoxy-D-ribose → 2-deoxy-D-ribose 5-phosphate(2-) + ADP + H+  (cytosol)
   Genes: B766_RS0113135
   Rhea 30874; KEGG R02750; MetaNetX MNXR97781

2. Sedoheptulose 1,7-bisphosphate D-glyceraldehyde-3-phosphate-lyase, EC 4.1.2.13
   Sedoheptulose 1,7-bisphosphate ⇌ Dihydroxyacetone phosphate + D-Erythrose 4-phosphate  (cytosol)
   Genes: B766_RS0117930
   MetaNetX MNXR2186

3. Transaldolase, EC 2.2.1.2
   Glyceraldehyde 3-phosphate + Sedoheptulose 7-phosphate ⇌ D-Erythrose 4-phosphate + D-Fructose 6-phosphate  (cytosol)
   Genes: 1221270.3.2416_41.peg
   KEGG R01827; MetaNetX MNXR104715

4. Transketolase, EC 2.2.1.1
   D-Erythrose 4-phosphate + D-xylulose 5-phosphate(2-) ⇌ D-Fructose 6-phosphate + Glyceraldehyde 3-phosphate  (cytosol)
   Genes: 1221270.3.2768_44.peg or 1221270.3.2769_43.peg or 1221270.3.3454_42.peg
   KEGG R01830; MetaNetX MNXR104869

5. 2-dehydro-3-deoxy-D-gluconate-6-phosphate, EC 4.1.2.14
   2-Dehydro-3-deoxy-D-gluconate 6-phosphate ⇌ Glyceraldehyde 3-phosphate + Pyruvate  (cytosol)
   Genes: 1221270.3.858_1.peg
   MetaNetX MNXR55318

6. Transketolase, EC 2.2.1.1
   alpha-D-Ribose 5-phosphate + D-xylulose 5-phosphate(2-) ⇌ Glyceraldehyde 3-phosphate + Sedoheptulose 7-phosphate  (cytosol)
   Genes: 1221270.3.2768_44.peg or 1221270.3.2769_43.peg or 1221270.3.3454_42.peg
   MetaNetX MNXR104868

7. Glucose dehydrogenase (ubiquinone-8 as acceptor), periplasmatic
   D-glucose [periplasm] + H2O [periplasm] + Ubiquinone-8 [cytosol] → D-gluconate [periplasm] + H+ [periplasm] + Ubiquinol-8 [cytosol]

8. gluconokinase, EC 2.7.1.12
   ATP + D-gluconate → 6-Phospho-D-gluconate + ADP + H+  (cytosol)
   Genes: B766_RS0104385
   Rhea 19436; KEGG R01737; MetaNetX MNXR100390

9. 6-phosphogluconate dehydratase, EC 4.2.1.12
   6-Phospho-D-gluconate → 2-Dehydro-3-deoxy-D-gluconate 6-phosphate + H2O  (cytosol)
   Genes: 1221270.3.859_2.peg
   MetaNetX MNXR1874

10. beta-D-Glucose:quinone 1-oxoreductase (menaquinone)
   beta D-glucose + Menaquinone 8 ⇌ Gluconolactone + Menaquinol 8  (cytosol)
   Genes: 1221270.3.2582_17.peg or 1221270.3.554_17.peg

11. beta-D-Glucose:quinone 1-oxoreductase (ubiquinone), irreversible
   beta D-glucose + Ubiquinone-8 → Gluconolactone + Ubiquinol-8  (cytosol)
   Genes: 1221270.3.2582_17.peg or 1221270.3.554_17.peg

12. Phosphopentomutase, EC 5.4.2.-, 5.4.2.2, 5.4.2.7
   alpha-D-Ribose 1-phosphate ⇌ alpha-D-Ribose 5-phosphate  (cytosol)
   MetaNetX MNXR103115

13. Phosphoribosylpyrophosphate Synthetase, EC 2.7.6.1
   ATP + alpha-D-Ribose 5-phosphate ⇌ AMP + H+ + 5-Phospho-alpha-D-ribose 1-diphosphate  (cytosol)
   Genes: B766_RS0109110 or B766_RS0111675
   MetaNetX MNXR103215

14. Ribose-5-Phosphate Isomerase, EC 5.3.1.6
   alpha-D-Ribose 5-phosphate ⇌ D-ribulose 5-phosphate(2-)  (cytosol)
   Genes: 1221270.3.2546_39.peg
   MetaNetX MNXR104084

15. Ribulose 5-Phosphate 3-Epimerase, EC 5.1.3.1
   D-ribulose 5-phosphate(2-) ⇌ D-xylulose 5-phosphate(2-)  (cytosol)
   Genes: B766_RS0116030
   KEGG R01529; MetaNetX MNXR104083

16. Ribokinase, EC 2.7.1.15
   ATP + D-ribose → ADP + H+ + alpha-D-Ribose 5-phosphate  (cytosol)
   Genes: B766_RS0113135
   MetaNetX MNXR103431